One subsystem of Model Exported from COBRA Toolbox (emilpaulitz/PCM), a genome-scale metabolic model of an organism or community that the file does not name: 5 reactions and 6 genes.

reaction | equation | compartment | EC | gene rule | PMID
(2E,6E)-farnesyl diphosphate synthase | [PR0101] Isopentenyl_diphosphate + Geranyl_diphosphate + 18.2959 prot_G00792 -> Diphosphate, Pyrophosphate + [PR010301] trans_trans-Farnesyl_diphosphate | chloroplast | 2.5.1.10 | ATTanz_1_3G23550 | -
(2E,6E)-farnesyl diphosphate synthase | [PR0101] Isopentenyl_diphosphate + Geranyl_diphosphate + 18.3294 prot_G00804 -> Diphosphate, Pyrophosphate + [PR010301] trans_trans-Farnesyl_diphosphate | chloroplast | 2.5.1.10 | ATTanz_1_3G23600 | -
(2E,6E)-farnesyl diphosphate synthase | [PR0101] Isopentenyl_diphosphate + Geranyl_diphosphate + 18.1667 prot_G00722 -> Diphosphate, Pyrophosphate + [PR010301] trans_trans-Farnesyl_diphosphate | chloroplast | 2.5.1.10 | ATTanz_1_3G38380 | -
(2E,6E)-farnesyl diphosphate synthase | [PR0101] Isopentenyl_diphosphate + Geranyl_diphosphate + 17.5907 prot_G00570 + 16.606 prot_G00963 -> Diphosphate, Pyrophosphate + [PR010301] trans_trans-Farnesyl_diphosphate | chloroplast | 2.5.1.10 | ATTanz_1_2G18870 and ATTanz_1_4G45580 | -
(2E,6E)-farnesyl diphosphate synthase | [PR0101] Isopentenyl_diphosphate + Geranyl_diphosphate + 18.9711 prot_G00951 + 16.606 prot_G00963 -> Diphosphate, Pyrophosphate + [PR010301] trans_trans-Farnesyl_diphosphate | chloroplast | 2.5.1.10 | ATTanz_1_4G43900 and ATTanz_1_4G45580 | -

Subsystem: MetaCyc:polyisoprenoid biosynthesis